One subsystem of Path2Models BMID000000141108, a genome-scale metabolic model of Aspergillus oryzae (strain ATCC 42149 / RIB 40): 2 reactions and 3 genes.
The model assigns no subsystems; reactions are grouped by the KEGG pathway of their KEGG reaction, so a group may be only a fragment of its pathway. Arrows are two-way because the pipeline did not curate directions.

1. 13-HODE:NAD+ oxidoreductase
   H(+) + NADH(2-) + 13-KODE <-> NAD(+) + 13(S)-HODE  (intracellular)
   Genes: AOR_1_1290144

2. Phosphatidylcholine 2-acylhydrolase, EC 3.1.1.4
   linoleate + 1-acylglycerophosphocholine <-> a 1,2-diacyl-sn-glycero-3-phosphocholine + H2O  (intracellular)
   Genes: AOR_1_1234144 or AOR_1_828014

Subsystem: Linoleic acid metabolism